OptFlux repository model iYL1228: Pentose Phosphate Pathway
Organism: Klebsiella pneumoniae subsp. pneumoniae MGH 78578
10 reactions and 14 genes.

1. glucose 6-phosphate dehydrogenase (G6PDH2r), EC 1.1.1.363, 1.1.1.49
   D-Glucose 6-phosphate + NADP+ <-> 6-phospho-D-glucono-1,5-lactone + H+ + NADPH  (cytoplasm)
   Genes: KPN_02367

2. 6-phosphogluconolactonase (PGL), EC 3.1.1.31
   6-phospho-D-glucono-1,5-lactone + H2O -> 6-Phospho-D-gluconate + H+  (cytoplasm)
   Genes: KPN_00781

3. 6-phosphogluconate dehydratase (EDD), EC 4.2.1.12
   6-Phospho-D-gluconate -> 2-Dehydro-3-deoxy-D-gluconate 6-phosphate + H2O  (cytoplasm)
   Genes: KPN_02366

4. 2-dehydro-3-deoxy-phosphogluconate aldolase (EDA), EC 4.1.2.14, 4.1.2.55
   2-Dehydro-3-deoxy-D-gluconate 6-phosphate -> Glyceraldehyde 3-phosphate + Pyruvate  (cytoplasm)
   Genes: KPN_02365

5. transaldolase (TALA), EC 2.2.1.2
   Glyceraldehyde 3-phosphate + Sedoheptulose 7-phosphate <-> D-Erythrose 4-phosphate + D-Fructose 6-phosphate  (cytoplasm)
   Genes: KPN_01126 or KPN_02798 or KPN_00008

6. transketolase (TKT2), EC 2.2.1.1
   D-Erythrose 4-phosphate + D-Xylulose 5-phosphate <-> D-Fructose 6-phosphate + Glyceraldehyde 3-phosphate  (cytoplasm)
   Genes: KPN_02799 or KPN_01127 or KPN_03357

7. transketolase (TKT1), EC 2.2.1.1
   alpha-D-Ribose 5-phosphate + D-Xylulose 5-phosphate <-> Glyceraldehyde 3-phosphate + Sedoheptulose 7-phosphate  (cytoplasm)
   Genes: KPN_01127 or KPN_03357 or KPN_02799

8. phosphogluconate dehydrogenase (GND), EC 1.1.1.351, 1.1.1.44
   6-Phospho-D-gluconate + NADP+ -> CO2 + NADPH + D-Ribulose 5-phosphate  (cytoplasm)
   Genes: KPN_02499

9. ribulose 5-phosphate 3-epimerase (RPE), EC 5.1.3.1
   D-Ribulose 5-phosphate <-> D-Xylulose 5-phosphate  (cytoplasm)
   Genes: KPN_03757

10. ribose-5-phosphate isomerase (RPI), EC 5.3.1.6
   alpha-D-Ribose 5-phosphate <-> D-Ribulose 5-phosphate  (cytoplasm)
   Genes: KPN_01125 or KPN_03349